Carbohydrates and related molecules in an organism or community that the file does not name
Subsystem of SRR9220222.asm1 (Gibbons-Lab/2021_microbiome_course_data), a genome-scale metabolic model of an organism or community that the file does not name. It holds 16 reactions and 13 genes.
The model file names no subsystems; reactions are grouped by the subsystem or pathway that their identifiers have in BiGG, VMH, KEGG or MetaCyc, so a group may be only a fragment of its pathway.

reaction | equation | compartment | EC | gene rule | PMID
Aldehyde dehydrogenase  propanal  NAD | H2O + NAD+ + Propanal -> 2 H+ + NADH + Propionate (n-C3:0) | cytosol | - | k141_300_51 | -
Aldehyde dehydrogenase  aminoacetaldehyde  NAD | Aminoacetaldehyde C2H5NO + H2O + NAD+ -> Glycine + 2 H+ + NADH | cytosol | - | k141_300_51 | -
Aldehyde dehydrogenase  pentanal  NAD | H2O + NAD+ + Pentanal -> 2 H+ + NADH + Pentanoate | cytosol | 1.2.1.19, 1.2.1.24, 1.2.1.3 | k141_300_51 | -
Aldehyde dehydrogenase  hexanal  NAD | H2O + Hexanal + NAD+ -> 2 H+ + Hexanoate (n-C6:0) + NADH | cytosol | 1.2.1.3, 1.2.1.36, 1.2.1.48, 1.2.1.5 | k141_300_51 | -
Beta glucosidase  cellobiose | Cellobiose + H2O -> 2 D-Glucose | extracellular space | 3.2.1.21, 3.2.1.74 | k141_141_24 or k141_77_55 | -
Beta glucosidase  methyl alpha D glucoside | H2O + Alpha Methyl D glucoside -> D-Glucose + Methanol | extracellular space | 3.2.1.21 | k141_77_55 | -
Beta glucosidase | H2O + Beta Methylglucoside -> D-Glucose + Methanol | extracellular space | 3.2.1.21 | k141_77_55 | -
Galactarate dehydratase | D Galactarate -> 5 Dehydro 4 deoxy D glucarate + H2O | cytosol | 4.2.1.42 | k141_95_30 | -
5 dehydro 4 deoxyglucarate aldolase | 5 Dehydro 4 deoxy D glucarate -> 2 Hydroxy 3 oxopropanoate + Pyruvate | cytosol | 4.1.2.20 | - | -
2 hydroxy 3 oxopropionate reductase  NAD | (R)-Glycerate + NAD+ <-> 2 Hydroxy 3 oxopropanoate + H+ + NADH | cytosol | 1.1.1.60 | k141_95_27 | -
Glucarate dehydratase | D-Glucarate -> 5 Dehydro 4 deoxy D glucarate + H2O | cytosol | 4.2.1.40 | k141_307_89 | -
Glyoxalate carboligase | 2 Glyoxylate + H+ -> 2 Hydroxy 3 oxopropanoate + CO2 | cytosol | 4.1.1.47 | k141_315_128 | -
Inositol catabolic reactions  lumped | 2-Inosose + ATP -> ADP + Dihydroxyacetone phosphate + 2 H+ + Malonate semialdehyde | cytosol | - | k141_95_41 | -
B phosphoglucomutase | Beta D glucose 6 phosphate <-> Beta D Glucose 1 phosphate | cytosol | 5.4.2.6 | k141_226_42 or k141_300_63 | -
Salicin 6 phosphate glucohydrolase | H2O + Salicin 6-phosphate -> 2 Hydroxymethyl phenol + D-Glucose 6-phosphate | cytosol | 3.2.1.86 | k141_107_24 or k141_129_42 or k141_141_24 or (k141_129_42 and k141_141_24) | -
Tartrate decarboxylase | H+ + L-tartrate -> CO2 + (R)-Glycerate | cytosol | 4.1.1.73 | k141_129_107 | -

Genes: k141_300_51, k141_141_24, k141_77_55, k141_95_30, k141_307_89, k141_315_128, k141_95_27, k141_95_41, k141_226_42, k141_300_63, k141_107_24, k141_129_42, k141_129_107